Squalene and cholesterol synthesis in Escherichia coli B799
Subsystem of AGORA2 Escherichia coli B799, a genome-scale metabolic model of Escherichia coli B799, version 2.01. It holds 4 reactions and 8 genes.

- (R)-5-Diphosphomevalonate + ATP → ADP + CO2 + Isopentenyl diphosphate + phosphate in the cytosol. Diphosphomevalonate Decarboxylase, Cytosol, encoded by WP_000137657.1.
- Isopentenyl diphosphate ⇌ Dimethylallyl diphosphate in the cytosol. Isopentenyl-Diphosphate D-Isomerase (EC 5.3.3.2), encoded by WP_001192814.1 or ESTG_RS17625.
- Farnesyl diphosphate ⇌ alpha-Farnesene + Diphosphate in the cytosol. (2E,6E)-farnesyl-diphosphate diphosphate-lyase(alpha-farnesene-forming), encoded by WP_000918470.1 or ESTG_RS20980.
- ATP + (R)-mevalonate → (R)-5-phosphonatomevalonate(3-) + ADP + H+ in the cytosol. Mevalonate Kinase (ATP) Cytosol, encoded by WP_001219320.1 or ESTG_RS27735 or ESTG_RS20585.